One subsystem of AGORA2 Escherichia coli EC4422, a genome-scale metabolic model of Escherichia coli EC4422, version 2.01: 3 reactions and 4 genes.

1. Octopamine hydro-lyase (deaminating)
   p-Hydroxyphenylethanolamine ⇌ (4-hydroxyphenyl)acetaldehyde + Ammonium  (cytosol)
   Genes: ECEC4422_RS09910 or WP_000174589.1

2. NADH:trimethylamine-N-oxide oxidoreductase, irreversible
   Flavin adenine dinucleotide oxidized + Water + trimethylamine → Flavin adenine dinucleotide reduced + proton + Trimethylamine N-oxide  (cytosol)
   Genes: ECEC4422_RS17965 or ECEC4422_RS12245

3. NADH:trimethylamine-N-oxide oxidorductase, irreversible
   2 proton + Nicotinamide adenine dinucleotide - reduced + Trimethylamine N-oxide → Water + Nicotinamide adenine dinucleotide + trimethylamine  (cytosol)
   Genes: ECEC4422_RS17965 or ECEC4422_RS12245

Subsystem: Primary amine metabolism